229919.9 (emmamglass/ProbioticsAndWomensHealth): Metabolism of xenobiotics by cytochrome P450
Organism: Anaerolinea thermolimosa
24 reactions and 6 genes.
The model file names no subsystems; reactions are grouped by the subsystem or pathway that their identifiers have in BiGG, VMH, KEGG or MetaCyc, so a group may be only a fragment of its pathway.
Identifiers like rpb:RPB_0946 are KEGG genes, often of other species, which seem to stand in for this genome's matching genes.

- Chloral hydrate + NADH + H+ <-> Trichloroethanol + H2O + NAD in the cytosol. Trichloroethanol:NAD+ oxidoreductase (EC 1.1.1.1), encoded by rpb:RPB_0946 or tuz:TUZN_2066 or hma:pNG7103 or ttf:THTE_3768.
- 6-[2,3-Dihydroxy-1-(hydroxymethyl)propyl]-1,2-dihydro-7-hydroxy-9-methoxy-cyclopenta[c][1]benzopyran-3,4-dione -> 2 H+ + alpha-(1,2-Dihydroxyethyl)-1,2,3,4-tetrahydro-7-hydroxy-9-methoxy-3,4-dioxocyclopenta[c][1]benzopyran-6-acetaldehyde in the cytosol. R09415, encoded by mbj:KQ51_00727.
- alpha-(1,2-Dihydroxyethyl)-1,2,3,4-tetrahydro-7-hydroxy-9-methoxy-3,4-dioxocyclopenta[c][1]benzopyran-6-acetaldehyde -> 2 H+ + Aflatoxin B1 dialdehyde in the cytosol. R09413, encoded by mbj:KQ51_00727.
- 6-[2,3-Dihydroxy-1-(hydroxymethyl)propyl]-1,2-dihydro-7-hydroxy-9-methoxy-cyclopenta[c][1]benzopyran-3,4-dione -> 2 H+ + 1,2,3,4-Tetrahydro-alpha,7-dihydroxy-beta-(hydroxymethyl)-9-methoxy-3,4-dioxocyclopenta[c][1]benzopyran-6-propanal in the cytosol. R09414, encoded by mbj:KQ51_00727.
- 1,2,3,4-Tetrahydro-alpha,7-dihydroxy-beta-(hydroxymethyl)-9-methoxy-3,4-dioxocyclopenta[c][1]benzopyran-6-propanal -> Aflatoxin B1 dialdehyde + 2 H+ in the cytosol. R09412, encoded by mbj:KQ51_00727.
- 2,3-Epoxyaflatoxin B1 + GSH <-> Aflatoxin B1exo-8,9-epoxide-GSH in the cytosol. glutathione-S-transferase (EC 2.5.1.18), encoded by cuh:BJN34_14190.
- 2,2-Dichlorooxirane + GSH <-> 2-(S-Glutathionyl)acetyl chloride + H+ + Cl- in the cytosol. 1,1-Dichloroethylene-Epoxide:Glutathione S-(Chloroepoxyethyl)Transferase [2-(S-Glutathionyl)Acetyl-Chloride-Forming] (EC 2.5.1.18), encoded by cuh:BJN34_14190.
- TCE + GSH <-> DCVG + H+ + Cl- in the cytosol. Trichloroethene:Glutathione S-(1,2-Dichlorovinyl)Transferase (EC 2.5.1.18), encoded by cuh:BJN34_14190.
- GSH + 2-(S-Glutathionyl)acetyl chloride <-> 2-(S-Glutathionyl)acetyl glutathione + H+ + Cl- in the cytosol. 2-(S-Glutathionyl)Acetyl-Chloride:Glutathione 2-(S-Glutathionyl)Acetyltransferase (EC 2.5.1.18), encoded by cuh:BJN34_14190.
- Chloroacetyl chloride + GSH <-> S-(2-Chloroacetyl)glutathione + H+ + Cl- in the cytosol. Chloroacetyl-Chloride:Glutathione S-Chloroacetyltransferase (EC 2.5.1.18), encoded by cuh:BJN34_14190.
- 1-Nitronaphthalene-5,6-oxide + GSH <-> 1-Nitro-5-hydroxy-6-glutathionyl-5,6-dihydronaphthalene in the cytosol. 1-Nitro-5-Hydroxy-6-Glutathionyl-5,6-Dihydronaphthalene Glutathione-Lyase (Epoxide-Forming) (EC 2.5.1.18), encoded by cuh:BJN34_14190.
- 1-Nitronaphthalene-7,8-oxide + GSH <-> 1-Nitro-7-hydroxy-8-glutathionyl-7,8-dihydronaphthalene in the cytosol. 1-Nitro-7-Hydroxy-8-Glutathionyl-7,8-Dihydronaphthalene Glutathione-Lyase (Epoxide-Forming) (EC 2.5.1.18), encoded by cuh:BJN34_14190.
- Bromobenzene-2,3-oxide + GSH <-> 2,3-Dihydro-2-S-glutathionyl-3-hydroxy bromobenzene in the cytosol. 2,3-Dihydro-2-S-Glutathionyl-3-Hydroxy Bromobenzene Glutathione-Lyase (Epoxide-Forming) (EC 2.5.1.18), encoded by cuh:BJN34_14190.
- Benzo[a]pyrene-cis-7,8-dihydrodiol + GSH <-> 7,8-Dihydro-7-hydroxy-8-S-glutathionyl-benzo[a]pyrene + H2O in the cytosol. 7,8-dihydro-7-hydroxy-8-S-glutathionyl-benzo[a]pyrene hydrolase (EC 2.5.1.18), encoded by cuh:BJN34_14190.
- (1S,2R)-Naphthalene epoxide + GSH <-> (1S)-Hydroxy-(2S)-glutathionyl-1,2-dihydronaphthalene in the cytosol. (1S)-Hydroxy-(2S)-Glutathionyl-1,2-Dihydronaphthalene Glutathione-Lyase (Epoxide-Forming) (EC 2.5.1.18), encoded by cuh:BJN34_14190.
- 2,2-Dichloroacetaldehyde + GSH <-> S-(2,2-Dichloro-1-hydroxy)ethyl glutathione in the cytosol. S-(2,2-Dichloro-1-Hydroxy)Ethyl-Glutathione 2,2-Dichloroacetaldehyde-Lyase (Glutathione-Forming) (EC 2.5.1.18), encoded by cuh:BJN34_14190.
- Benzo[a]pyrene-4,5-oxide + GSH <-> 4,5-Dihydro-4-hydroxy-5-S-glutathionyl-benzo[a]pyrene in the cytosol. 4,5-Dihydro-4-Hydroxy-5-S-Glutathionyl-Benzo[A]Pyrene Glutathione-Lyase (Epoxide-Forming) (EC 2.5.1.18), encoded by cuh:BJN34_14190.
- 2-Bromoacetaldehyde + GSH <-> HBr + S-(Formylmethyl)glutathione + H+ in the cytosol. 2-Bromoacetaldehyde:Glutathione S-(Formylmethyl)Transferase (EC 2.5.1.18), encoded by cuh:BJN34_14190.
- 1,2-Dibromoethane + GSH <-> Glutathione episulfonium ion + H+ + 2 HBr in the cytosol. 1,2-Dibromoethane:Glutathione Ethylenetransferase (EC 2.5.1.18), encoded by cuh:BJN34_14190.
- GSH + (1S,2R)-Naphthalene epoxide <-> (1R)-Glutathionyl-(2R)-hydroxy-1,2-dihydronaphthalene in the cytosol. (1R)-Glutathionyl-(2R)-Hydroxy-1,2-Dihydronaphthalene Glutathione-Lyase (Epoxide-Forming) (EC 2.5.1.18), encoded by cuh:BJN34_14190.
- Bromobenzene-3,4-oxide + GSH <-> 3,4-Dihydro-3-hydroxy-4-S-glutathionyl bromobenzene in the cytosol. 3,4-Dihydro-3-Hydroxy-4-S-Glutathionyl Bromobenzene Glutathione-Lyase (Epoxide-Forming) (EC 2.5.1.18), encoded by cuh:BJN34_14190.
- GSH + 1-Nitronaphthalene-5,6-oxide <-> 1-Nitro-5-glutathionyl-6-hydroxy-5,6-dihydronaphthalene in the cytosol. 1-Nitro-5-Glutathionyl-6-Hydroxy-5,6-Dihydronaphthalene Glutathione-Lyase (Epoxide-Forming) (EC 2.5.1.18), encoded by cuh:BJN34_14190.
- (1R,2S)-Naphthalene epoxide + GSH <-> (1R)-Hydroxy-(2R)-glutathionyl-1,2-dihydronaphthalene in the cytosol. (1R)-Hydroxy-(2R)-Glutathionyl-1,2-Dihydronaphthalene Glutathione-Lyase (Epoxide-Forming) (EC 2.5.1.18), encoded by cuh:BJN34_14190.
- GSH + 1-Nitronaphthalene-7,8-oxide <-> 1-Nitro-7-glutathionyl-8-hydroxy-7,8-dihydronaphthalene in the cytosol. 1-Nitro-7-Glutathionyl-8-Hydroxy-7,8-Dihydronaphthalene Glutathione-Lyase (Epoxide-Forming) (EC 2.5.1.18), encoded by cuh:BJN34_14190.

Genes: rpb:RPB_0946, tuz:TUZN_2066, hma:pNG7103, ttf:THTE_3768, mbj:KQ51_00727, cuh:BJN34_14190